A KEGG organism pathway
Organism: Pseudomonas sp. JY-Q (Prokaryotes > Bacteria > other Gammaproteobacteria > Pseudomonas)
The steps and any description are KEGG's general ones. This genome's genes are matched to them by orthology.

Reactions:
- 2-Chloromaleylacetate => 2-Maleylacetate. 2-Chloromaleylacetate + NADH <=> 2-Maleylacetate + NAD+ + Cl- (R05355, EC 1.3.1.32). Catalysed by maleylacetate reductase: AA098_18100.
- Benzene-1,2,4-triol => 2-Maleylacetate. Benzene-1,2,4-triol + Oxygen <=> 2-Maleylacetate (R03891, EC 1.13.11.37). Catalysed by hydroxyquinol 1,2-dioxygenase: AA098_18110.
- 2,5-Dichloro-4-oxohex-2-enedioate => 2-Chloro-3-oxoadipate. 2,5-Dichloro-4-oxohex-2-enedioate + 2 NADH + 2 H+ <=> 2-Chloro-3-oxoadipate + Hydrochloric acid + 2 NAD+ (R06848, EC 1.3.1.32). Catalysed by maleylacetate reductase: AA098_18100.
- 4-Chlorocatechol => 3-Chloro-cis,cis-muconate. 4-Chlorocatechol + Oxygen <=> 3-Chloro-cis,cis-muconate (R04258, EC 1.13.11.1). Catalysed by catechol 1,2-dioxygenase: AA098_13790, AA098_17075.
- 3-Chloro-cis,cis-muconate => Protoanemonin. 3-Chloro-cis,cis-muconate <=> Protoanemonin + Hydrochloric acid + CO2 (R05390, EC 5.5.1.1). Catalysed by muconate cycloisomerase: AA098_17085.
- Tetrachlorocatechol => Tetrachloro-cis,cis-muconate. Tetrachlorocatechol + Oxygen <=> Tetrachloro-cis,cis-muconate (R09134, EC 1.13.11.1). Catalysed by catechol 1,2-dioxygenase: AA098_13790, AA098_17075.
- 2,3,5-Trichloromaleylacetate => 2,4-Dichloro-3-oxoadipate. 2,3,5-Trichloromaleylacetate + 2 NADH + 2 H+ <=> 2,4-Dichloro-3-oxoadipate + 2 NAD+ + Hydrochloric acid (R09137, EC 1.3.1.32). Catalysed by maleylacetate reductase: AA098_18100.
- 2,3,5-Trichloromaleylacetate => 2,4-Dichloro-3-oxoadipate. 2,3,5-Trichloromaleylacetate + 2 NADPH + 2 H+ <=> 2,4-Dichloro-3-oxoadipate + 2 NADP+ + Hydrochloric acid (R09138, EC 1.3.1.32). Catalysed by maleylacetate reductase: AA098_18100.

The pathway described above: Chlorocyclohexane and chlorobenzene degradation - Pseudomonas sp. JY-Q
KEGG pathway psjy00361
Class: Metabolism > Xenobiotics biodegradation and metabolism
